# Teichoic acid biosynthesis - Magnetospirillum sp. ME-1
KEGG pathway magn00552
Organism: Magnetospirillum sp. ME-1 (Prokaryotes > Bacteria > Alphaproteobacteria > Magnetospirillum)
The steps and any description are KEGG's general ones. This genome's genes are matched to them by orthology.
Class: Metabolism > Glycan biosynthesis and metabolism

## Reactions
* di-trans,poly-cis-Undecaprenyl diphosphate => di-trans,poly-cis-Undecaprenyl phosphate. di-trans,poly-cis-Undecaprenyl diphosphate + H2O <=> di-trans,poly-cis-Undecaprenyl phosphate + Orthophosphate (R05627, EC 3.6.1.27). Catalysed by undecaprenyl-diphosphatase: WV31_08770, WV31_14570.
